blankName (saracardoso/Metabolic_Models): Transport reactions (part 8 of 21)
Organism: Homo sapiens
4034 reactions and 586 genes.

1178. Transport of Isoleucine, Mitochondrial (MAR01464), EC 1.1.1.42
   isoleucine [cytosol] <-> isoleucine [mitochondria]
   Evidence: PMID 11004451

1179. Iso-Leucine Transport by B0At3 (MAR09891)
   chloride [extracellular] + isoleucine [extracellular] + Na+ [extracellular] -> chloride [cytosol] + isoleucine [cytosol] + Na+ [cytosol]
   Genes: CLTRN and SLC6A18 Closed in the default model.

1180. MAR05844
   Na+ [extracellular] + ornithine [cytosol] + serine [extracellular] -> Na+ [cytosol] + ornithine [extracellular] + serine [cytosol]
   Genes: SLC7A6
   Evidence: PMID 14770309, 14770310

1181. MAR05094
   ornithine [extracellular] -> ornithine [cytosol]
   Genes: SLC7A2 or SLC38A4 or SLC7A1 or SLC7A3
   Evidence: PMID 14770310, 11004451, 15465786, 16082501, 17466261, 7718542, 10049700, 10072483, 10391915, 10574970, 11311135, 11389679, 11557028, 11564694, 11742812, 11827462, 12117417, 12824232, 14574404, 7690540, 9751058, 9759917, 12883891, 16288981, 1904693, 4424190, 6432599, 9868191 Closed in the default model.

1182. MAR05849
   methionine [extracellular] + Na+ [extracellular] + ornithine [cytosol] -> methionine [cytosol] + Na+ [cytosol] + ornithine [extracellular]
   Genes: SLC7A6
   Evidence: PMID 14770309, 14770310

1183. MAR05519
   methionine [cytosol] + valine [extracellular] <-> methionine [extracellular] + valine [cytosol]
   Genes: SLC7A5
   Evidence: PMID 14770309, 14770310

1184. MAR05520
   methionine [cytosol] + threonine [extracellular] <-> methionine [extracellular] + threonine [cytosol]
   Genes: SLC7A5
   Evidence: PMID 14770309, 14770310

1185. MAR05650
   methionine [extracellular] + Na+ [extracellular] + serine [cytosol] -> methionine [cytosol] + Na+ [cytosol] + serine [extracellular]
   Genes: SLC7A6 or SLC7A5
   Evidence: PMID 14770309, 14770310

1186. MAR05635
   methionine [cytosol] + Na+ [extracellular] + serine [extracellular] -> methionine [extracellular] + Na+ [cytosol] + serine [cytosol]
   Genes: SLC7A6 or SLC7A5
   Evidence: PMID 14770309, 14770310

1187. MAR05651
   methionine [extracellular] + Na+ [extracellular] + tryptophan [cytosol] -> methionine [cytosol] + Na+ [cytosol] + tryptophan [extracellular]
   Genes: SLC7A6 or SLC7A5
   Evidence: PMID 14770309, 14770310

1188. MAR05666
   methionine [cytosol] + Na+ [extracellular] + tryptophan [extracellular] -> methionine [extracellular] + Na+ [cytosol] + tryptophan [cytosol]
   Genes: SLC7A6 or SLC7A5
   Evidence: PMID 14770309, 14770310

1189. MAR05652
   methionine [extracellular] + Na+ [extracellular] + phenylalanine [cytosol] -> methionine [cytosol] + Na+ [cytosol] + phenylalanine [extracellular]
   Genes: SLC7A6 or SLC7A5
   Evidence: PMID 14770309, 14770310

1190. MAR05681
   methionine [cytosol] + Na+ [extracellular] + phenylalanine [extracellular] -> methionine [extracellular] + Na+ [cytosol] + phenylalanine [cytosol]
   Genes: SLC7A6
   Evidence: PMID 14770309, 14770310

1191. MAR05653
   methionine [extracellular] + Na+ [extracellular] + tyrosine [cytosol] -> methionine [cytosol] + Na+ [cytosol] + tyrosine [extracellular]
   Genes: SLC7A6 or SLC7A5
   Evidence: PMID 14770309, 14770310

1192. MAR05696
   methionine [cytosol] + Na+ [extracellular] + tyrosine [extracellular] -> methionine [extracellular] + Na+ [cytosol] + tyrosine [cytosol]
   Genes: SLC7A6
   Evidence: PMID 14770309, 14770310

1193. MAR05655
   leucine [cytosol] + methionine [extracellular] + Na+ [extracellular] -> leucine [extracellular] + methionine [cytosol] + Na+ [cytosol]
   Genes: SLC7A6 or SLC7A5
   Evidence: PMID 14770309, 14770310

1194. MAR05725
   leucine [extracellular] + Na+ [extracellular] + serine [cytosol] -> leucine [cytosol] + Na+ [cytosol] + serine [extracellular]
   Genes: SLC7A6
   Evidence: PMID 14770309, 14770310

1195. MAR05640
   leucine [cytosol] + Na+ [extracellular] + serine [extracellular] -> leucine [extracellular] + Na+ [cytosol] + serine [cytosol]
   Genes: SLC7A6 or SLC7A5
   Evidence: PMID 14770309, 14770310

1196. MAR05726
   leucine [extracellular] + methionine [cytosol] + Na+ [extracellular] -> leucine [cytosol] + methionine [extracellular] + Na+ [cytosol]
   Genes: SLC7A6
   Evidence: PMID 14770309, 14770310

1197. MAR05670
   leucine [cytosol] + Na+ [extracellular] + tryptophan [extracellular] -> leucine [extracellular] + Na+ [cytosol] + tryptophan [cytosol]
   Genes: SLC7A6 or SLC7A5
   Evidence: PMID 14770309, 14770310

1198. MAR05727
   leucine [extracellular] + Na+ [extracellular] + tryptophan [cytosol] -> leucine [cytosol] + Na+ [cytosol] + tryptophan [extracellular]
   Genes: SLC7A6
   Evidence: PMID 14770309, 14770310

1199. MAR05685
   leucine [cytosol] + Na+ [extracellular] + phenylalanine [extracellular] -> leucine [extracellular] + Na+ [cytosol] + phenylalanine [cytosol]
   Genes: SLC7A6
   Evidence: PMID 14770309, 14770310

1200. MAR05728
   leucine [extracellular] + Na+ [extracellular] + phenylalanine [cytosol] -> leucine [cytosol] + Na+ [cytosol] + phenylalanine [extracellular]
   Genes: SLC7A6
   Evidence: PMID 14770309, 14770310

1201. MAR05700
   leucine [cytosol] + Na+ [extracellular] + tyrosine [extracellular] -> leucine [extracellular] + Na+ [cytosol] + tyrosine [cytosol]
   Genes: SLC7A6
   Evidence: PMID 14770309, 14770310

1202. MAR05729
   leucine [extracellular] + Na+ [extracellular] + tyrosine [cytosol] -> leucine [cytosol] + Na+ [cytosol] + tyrosine [extracellular]
   Genes: SLC7A6
   Evidence: PMID 14770309, 14770310

1203. MAR05746
   leucine [cytosol] + Na+ [extracellular] + proline [extracellular] -> leucine [extracellular] + Na+ [cytosol] + proline [cytosol]
   Genes: SLC7A6
   Evidence: PMID 14770309, 14770310

1204. MAR05731
   leucine [extracellular] + Na+ [extracellular] + proline [cytosol] -> leucine [cytosol] + Na+ [cytosol] + proline [extracellular]
   Genes: SLC7A6
   Evidence: PMID 14770309, 14770310

1205. MAR05776
   leucine [cytosol] + Na+ [extracellular] + valine [extracellular] -> leucine [extracellular] + Na+ [cytosol] + valine [cytosol]
   Genes: SLC7A6
   Evidence: PMID 14770309, 14770310

1206. MAR05733
   leucine [extracellular] + Na+ [extracellular] + valine [cytosol] -> leucine [cytosol] + Na+ [cytosol] + valine [extracellular]
   Genes: SLC7A6
   Evidence: PMID 14770309, 14770310

1207. MAR05791
   leucine [cytosol] + Na+ [extracellular] + threonine [extracellular] -> leucine [extracellular] + Na+ [cytosol] + threonine [cytosol]
   Genes: SLC7A6
   Evidence: PMID 14770309, 14770310

1208. MAR05734
   leucine [extracellular] + Na+ [extracellular] + threonine [cytosol] -> leucine [cytosol] + Na+ [cytosol] + threonine [extracellular]
   Genes: SLC7A6
   Evidence: PMID 14770309, 14770310

1209. MAR05916
   leucine [cytosol] + lysine [extracellular] -> leucine [extracellular] + lysine [cytosol]
   Genes: SLC7A9 and SLC7A6 and SLC3A1
   Evidence: PMID 14770309, 14770310

1210. MAR05874
   leucine [extracellular] + Na+ [extracellular] + ornithine [cytosol] -> leucine [cytosol] + Na+ [cytosol] + ornithine [extracellular]
   Genes: SLC7A6
   Evidence: PMID 14770309, 14770310

1211. MAR05948
   leucine [cytosol] + ornithine [extracellular] -> leucine [extracellular] + ornithine [cytosol]
   Genes: SLC7A9 and SLC7A6 and SLC3A1
   Evidence: PMID 14770309, 14770310

1212. MAR09595
   chloride [extracellular] + leucine [extracellular] + 2 Na+ [extracellular] -> chloride [cytosol] + leucine [cytosol] + 2 Na+ [cytosol]
   Genes: SLC6A9 or SLC6A14 Closed in the default model.

1213. MAR05109
   leucine [cytosol] + H+ [inner mitochondria] -> H+ [mitochondria] + leucine [mitochondria] Closed in the default model.

1214. Transport of L-Leucine, Mitochondrial (MAR01480), EC 1.1.1.28
   leucine [cytosol] <-> leucine [mitochondria]
   Evidence: PMID 11004451

1215. Transport of 3, 4-Dihydroxy-L-Phenylalanine by Lat1 in Association with 4F2Hc, Across the Apical Surface of the Membranes (MAR06859)
   L-dopa [extracellular] + leucine [cytosol] -> L-dopa [cytosol] + leucine [extracellular]
   Genes: SLC7A5 and SLC3A2
   Evidence: PMID 19035290, 12634921, 11901210

1216. MAR08081
   L-dopa [cytosol] <-> L-dopa [extracellular]
   Genes: SLC16A10

1217. Transport of L-Kynurenine (MAR09403), EC 5.1.3.1
   leucine [cytosol] + kynurenine [extracellular] <-> kynurenine [cytosol] + leucine [extracellular]
   Genes: SLC43A1

1218. Transport of L-Kynurenine (MAR09274)
   kynurenine [extracellular] <-> kynurenine [cytosol]
   Genes: SLC43A1 or SLC43A2

1219. Leucine Transport by B0At3 (MAR09892)
   chloride [extracellular] + leucine [extracellular] + Na+ [extracellular] -> chloride [cytosol] + leucine [cytosol] + Na+ [cytosol]
   Genes: CLTRN and SLC6A18 Closed in the default model.

1220. Transport of L-Cystine in Exchange of L-Leucine by B0, +At Transporter (MAR06892)
   cystine [extracellular] + leucine [cytosol] -> cystine [cytosol] + leucine [extracellular]
   Genes: SLC7A9 and SLC3A1
   Evidence: PMID 10958334, 19184091, 18195088, 11546643 Closed in the default model.

1221. Transport of 3-O-Methyldopa (MAR10162)
   leucine [cytosol] + 3-O-methyldopa [extracellular] <-> 3-O-methyldopa [cytosol] + leucine [extracellular]
   Evidence: PMID 2095572

1222. Transport of 3-Methoxy-Tyrosine into Mitochondrial (MAR11469)
   3-O-methyldopa [cytosol] -> 3-O-methyldopa [mitochondria] Closed in the default model.

1223. Hydrolysis of Leucylleucine (MAR07149)
   H2O + Leucylleucine <-> 2 leucine  (cytosol)
   Genes: LAP3
   Evidence: PMID 1908238, 1931152

1224. Transport of Methyl-Histidine by System L Transport (Lat1) (MAR09974), EC 3.1.1.4
   leucine [cytosol] + 3-Methylhistidine [extracellular] -> leucine [extracellular] + 3-Methylhistidine [cytosol]
   Evidence: PMID 2506342 Closed in the default model.

1225. Transport of Methyl-Histidine by System N Transport (MAR09973), EC 3.1.1.4
   Na+ [cytosol] + 3-Methylhistidine [cytosol] <-> Na+ [extracellular] + 3-Methylhistidine [extracellular]
   Evidence: PMID 2506342

1226. Transport of Methyl-Histidine by System L Transport (Lat2) (MAR09975), EC 3.1.1.4
   phenylalanine [cytosol] + 3-Methylhistidine [extracellular] -> phenylalanine [extracellular] + 3-Methylhistidine [cytosol]
   Evidence: PMID 2506342 Closed in the default model.

1227. MAR05319
   Na+ [extracellular] + phenylalanine [extracellular] -> Na+ [cytosol] + phenylalanine [cytosol]
   Genes: SLC7A2 or SLC38A1 or SLC38A2 or SLC38A4 or SLC7A1 or SLC7A3 or SLC6A19 or SLC6A14 Closed in the default model.

1228. MAR05082
   phenylalanine [cytosol] -> phenylalanine [extracellular]
   Genes: (SLC7A8 and SLC3A2) or SLC7A2 or SLC7A5 or SLC16A10 or SLC36A1 or SLC7A1 or SLC43A1 or SLC7A7 or SLC7A3 or SLC43A2
   Evidence: PMID 12930836, 16288981, 911815, 10049700, 10574970, 11389679, 11557028, 11564694, 12824232, 14574404 Closed in the default model.

1229. MAR05502
   phenylalanine [cytosol] + serine [extracellular] <-> phenylalanine [extracellular] + serine [cytosol]
   Genes: SLC7A5
   Evidence: PMID 14770309, 14770310

1230. MAR05523
   phenylalanine [cytosol] + tryptophan [extracellular] <-> phenylalanine [extracellular] + tryptophan [cytosol]
   Genes: SLC7A5
   Evidence: PMID 14770309, 14770310

1231. MAR05533
   phenylalanine [cytosol] + tyrosine [extracellular] <-> phenylalanine [extracellular] + tyrosine [cytosol]
   Genes: SLC7A5 or ABCA1
   Evidence: PMID 14770309, 14770310

1232. MAR05536
   phenylalanine [cytosol] + proline [extracellular] <-> phenylalanine [extracellular] + proline [cytosol]
   Genes: SLC7A5 or ABCA1
   Evidence: PMID 14770309, 14770310

1233. MAR05538
   phenylalanine [cytosol] + valine [extracellular] <-> phenylalanine [extracellular] + valine [cytosol]
   Genes: SLC7A5 or ABCA1
   Evidence: PMID 14770309, 14770310

1234. MAR05539
   phenylalanine [cytosol] + threonine [extracellular] <-> phenylalanine [extracellular] + threonine [cytosol]
   Genes: SLC7A5 or ABCA1
   Evidence: PMID 14770309, 14770310

1235. MAR05680
   Na+ [extracellular] + phenylalanine [extracellular] + serine [cytosol] -> Na+ [cytosol] + phenylalanine [cytosol] + serine [extracellular]
   Genes: SLC7A6
   Evidence: PMID 14770309, 14770310

1236. MAR05637
   Na+ [extracellular] + phenylalanine [cytosol] + serine [extracellular] -> Na+ [cytosol] + phenylalanine [extracellular] + serine [cytosol]
   Genes: SLC7A6 or SLC7A5
   Evidence: PMID 14770309, 14770310

1237. MAR05682
   Na+ [extracellular] + phenylalanine [extracellular] + tryptophan [cytosol] -> Na+ [cytosol] + phenylalanine [cytosol] + tryptophan [extracellular]
   Genes: SLC7A6
   Evidence: PMID 14770309, 14770310

1238. MAR05667
   Na+ [extracellular] + phenylalanine [cytosol] + tryptophan [extracellular] -> Na+ [cytosol] + phenylalanine [extracellular] + tryptophan [cytosol]
   Genes: SLC7A6 or SLC7A5
   Evidence: PMID 14770309, 14770310

1239. MAR05683
   Na+ [extracellular] + phenylalanine [extracellular] + tyrosine [cytosol] -> Na+ [cytosol] + phenylalanine [cytosol] + tyrosine [extracellular]
   Genes: SLC7A6
   Evidence: PMID 14770309, 14770310

1240. MAR05698
   Na+ [extracellular] + phenylalanine [cytosol] + tyrosine [extracellular] -> Na+ [cytosol] + phenylalanine [extracellular] + tyrosine [cytosol]
   Genes: SLC7A6
   Evidence: PMID 14770309, 14770310

1241. MAR05686
   Na+ [extracellular] + phenylalanine [extracellular] + proline [cytosol] -> Na+ [cytosol] + phenylalanine [cytosol] + proline [extracellular]
   Genes: SLC7A6
   Evidence: PMID 14770309, 14770310

1242. MAR05743
   Na+ [extracellular] + phenylalanine [cytosol] + proline [extracellular] -> Na+ [cytosol] + phenylalanine [extracellular] + proline [cytosol]
   Genes: SLC7A6
   Evidence: PMID 14770309, 14770310

1243. MAR05688
   Na+ [extracellular] + phenylalanine [extracellular] + valine [cytosol] -> Na+ [cytosol] + phenylalanine [cytosol] + valine [extracellular]
   Genes: SLC7A6
   Evidence: PMID 14770309, 14770310

1244. MAR05773
   Na+ [extracellular] + phenylalanine [cytosol] + valine [extracellular] -> Na+ [cytosol] + phenylalanine [extracellular] + valine [cytosol]
   Genes: SLC7A6
   Evidence: PMID 14770309, 14770310

1245. MAR05689
   Na+ [extracellular] + phenylalanine [extracellular] + threonine [cytosol] -> Na+ [cytosol] + phenylalanine [cytosol] + threonine [extracellular]
   Genes: SLC7A6
   Evidence: PMID 14770309, 14770310

1246. MAR05788
   Na+ [extracellular] + phenylalanine [cytosol] + threonine [extracellular] -> Na+ [cytosol] + phenylalanine [extracellular] + threonine [cytosol]
   Genes: SLC7A6
   Evidence: PMID 14770309, 14770310

1247. MAR05859
   Na+ [extracellular] + ornithine [cytosol] + phenylalanine [extracellular] -> Na+ [cytosol] + ornithine [extracellular] + phenylalanine [cytosol]
   Genes: SLC7A6
   Evidence: PMID 14770309, 14770310

1248. MAR05942
   ornithine [extracellular] + serine [cytosol] -> ornithine [cytosol] + serine [extracellular]
   Genes: SLC7A9 and SLC7A6 and SLC3A1
   Evidence: PMID 14770309, 14770310

1249. MAR05854
   Na+ [extracellular] + ornithine [cytosol] + tryptophan [extracellular] -> Na+ [cytosol] + ornithine [extracellular] + tryptophan [cytosol]
   Genes: SLC7A6
   Evidence: PMID 14770309, 14770310

1250. MAR05943
   methionine [cytosol] + ornithine [extracellular] -> methionine [extracellular] + ornithine [cytosol]
   Genes: SLC7A9 and SLC7A6 and SLC3A1
   Evidence: PMID 14770309, 14770310

1251. MAR05656
   methionine [extracellular] + Na+ [extracellular] + proline [cytosol] -> methionine [cytosol] + Na+ [cytosol] + proline [extracellular]
   Genes: SLC7A6 or SLC7A5
   Evidence: PMID 14770309, 14770310

1252. MAR05741
   methionine [cytosol] + Na+ [extracellular] + proline [extracellular] -> methionine [extracellular] + Na+ [cytosol] + proline [cytosol]
   Genes: SLC7A6
   Evidence: PMID 14770309, 14770310

1253. MAR05658
   methionine [extracellular] + Na+ [extracellular] + valine [cytosol] -> methionine [cytosol] + Na+ [cytosol] + valine [extracellular]
   Genes: SLC7A6 or SLC7A5
   Evidence: PMID 14770309, 14770310

1254. MAR05771
   methionine [cytosol] + Na+ [extracellular] + valine [extracellular] -> methionine [extracellular] + Na+ [cytosol] + valine [cytosol]
   Genes: SLC7A6
   Evidence: PMID 14770309, 14770310

1255. MAR05659
   methionine [extracellular] + Na+ [extracellular] + threonine [cytosol] -> methionine [cytosol] + Na+ [cytosol] + threonine [extracellular]
   Genes: SLC7A6 or SLC7A5
   Evidence: PMID 14770309, 14770310

1256. MAR05786
   methionine [cytosol] + Na+ [extracellular] + threonine [extracellular] -> methionine [extracellular] + Na+ [cytosol] + threonine [cytosol]
   Genes: SLC7A6
   Evidence: PMID 14770309, 14770310

1257. MAR09597
   chloride [extracellular] + methionine [extracellular] + 2 Na+ [extracellular] -> chloride [cytosol] + methionine [cytosol] + 2 Na+ [cytosol]
   Genes: SLC6A9 or SLC6A14 Closed in the default model.

1258. MAR05112
   methionine [cytosol] -> methionine [mitochondria]
   Evidence: PMID 911815, 12930836, 16288981 Closed in the default model.

1259. Methionine Transport by B0At3 (MAR09895)
   chloride [extracellular] + methionine [extracellular] + Na+ [extracellular] -> chloride [cytosol] + methionine [cytosol] + Na+ [cytosol]
   Genes: CLTRN and SLC6A18 Closed in the default model.

1260. MAR05509
   serine [cytosol] + threonine [extracellular] <-> serine [extracellular] + threonine [cytosol]
   Genes: SLC7A5
   Evidence: PMID 14770309, 14770310

1261. MAR05079
   serine [extracellular] -> serine [cytosol]
   Genes: (SLC7A8 and SLC3A2) or SLC7A2 or SLC7A5 or SLC36A1 or SLC7A10 or SLC7A1 or SLC43A1 or SLC7A7 or SLC7A3 or SLC43A2
   Evidence: PMID 12930836, 16288981, 911815, 10049700, 10574970, 11389679, 11557028, 11564694, 12824232, 14574404 Closed in the default model.

1262. MAR05501
   serine [cytosol] + tryptophan [extracellular] <-> serine [extracellular] + tryptophan [cytosol]
   Genes: SLC7A5
   Evidence: PMID 14770309, 14770310

1263. MAR05503
   serine [cytosol] + tyrosine [extracellular] <-> serine [extracellular] + tyrosine [cytosol]
   Genes: SLC7A5
   Evidence: PMID 14770309, 14770310

1264. MAR05508
   serine [cytosol] + valine [extracellular] <-> serine [extracellular] + valine [cytosol]
   Genes: SLC7A5
   Evidence: PMID 14770309, 14770310

1265. MAR05636
   Na+ [extracellular] + serine [extracellular] + tryptophan [cytosol] -> Na+ [cytosol] + serine [cytosol] + tryptophan [extracellular]
   Genes: SLC7A6 or SLC7A5
   Evidence: PMID 14770309, 14770310

1266. MAR05665
   Na+ [extracellular] + serine [cytosol] + tryptophan [extracellular] -> Na+ [cytosol] + serine [extracellular] + tryptophan [cytosol]
   Genes: SLC7A6 or SLC7A5
   Evidence: PMID 14770309, 14770310

1267. MAR05638
   Na+ [extracellular] + serine [extracellular] + tyrosine [cytosol] -> Na+ [cytosol] + serine [cytosol] + tyrosine [extracellular]
   Genes: SLC7A6 or SLC7A5
   Evidence: PMID 14770309, 14770310

1268. MAR05695
   Na+ [extracellular] + serine [cytosol] + tyrosine [extracellular] -> Na+ [cytosol] + serine [extracellular] + tyrosine [cytosol]
   Genes: SLC7A6
   Evidence: PMID 14770309, 14770310

1269. MAR05641
   Na+ [extracellular] + proline [cytosol] + serine [extracellular] -> Na+ [cytosol] + proline [extracellular] + serine [cytosol]
   Genes: SLC7A6 or SLC7A5
   Evidence: PMID 14770309, 14770310

1270. MAR05527
   proline [cytosol] + tryptophan [extracellular] <-> proline [extracellular] + tryptophan [cytosol]
   Genes: SLC7A5 or ABCA1
   Evidence: PMID 14770309, 14770310

1271. MAR05544
   proline [cytosol] + tyrosine [extracellular] <-> proline [extracellular] + tyrosine [cytosol]
   Genes: SLC7A5
   Evidence: PMID 14770309, 14770310

1272. MAR05564
   proline [cytosol] + valine [extracellular] <-> proline [extracellular] + valine [cytosol]
   Genes: SLC7A5
   Evidence: PMID 14770309, 14770310

1273. MAR05565
   proline [cytosol] + threonine [extracellular] <-> proline [extracellular] + threonine [cytosol]
   Genes: SLC7A5
   Evidence: PMID 14770309, 14770310

1274. MAR05740
   Na+ [extracellular] + proline [extracellular] + serine [cytosol] -> Na+ [cytosol] + proline [cytosol] + serine [extracellular]
   Genes: SLC7A6
   Evidence: PMID 14770309, 14770310

1275. MAR05671
   Na+ [extracellular] + proline [cytosol] + tryptophan [extracellular] -> Na+ [cytosol] + proline [extracellular] + tryptophan [cytosol]
   Genes: SLC7A6 or SLC7A5
   Evidence: PMID 14770309, 14770310

1276. MAR05742
   Na+ [extracellular] + proline [extracellular] + tryptophan [cytosol] -> Na+ [cytosol] + proline [cytosol] + tryptophan [extracellular]
   Genes: SLC7A6
   Evidence: PMID 14770309, 14770310

1277. MAR05701
   Na+ [extracellular] + proline [cytosol] + tyrosine [extracellular] -> Na+ [cytosol] + proline [extracellular] + tyrosine [cytosol]
   Genes: SLC7A6
   Evidence: PMID 14770309, 14770310

1278. MAR05744
   Na+ [extracellular] + proline [extracellular] + tyrosine [cytosol] -> Na+ [cytosol] + proline [cytosol] + tyrosine [extracellular]
   Genes: SLC7A6
   Evidence: PMID 14770309, 14770310

1279. MAR05777
   Na+ [extracellular] + proline [cytosol] + valine [extracellular] -> Na+ [cytosol] + proline [extracellular] + valine [cytosol]
   Genes: SLC7A6
   Evidence: PMID 14770309, 14770310

1280. MAR05748
   Na+ [extracellular] + proline [extracellular] + valine [cytosol] -> Na+ [cytosol] + proline [cytosol] + valine [extracellular]
   Genes: SLC7A6
   Evidence: PMID 14770309, 14770310

1281. MAR05792
   Na+ [extracellular] + proline [cytosol] + threonine [extracellular] -> Na+ [cytosol] + proline [extracellular] + threonine [cytosol]
   Genes: SLC7A6
   Evidence: PMID 14770309, 14770310

1282. MAR05749
   Na+ [extracellular] + proline [extracellular] + threonine [cytosol] -> Na+ [cytosol] + proline [cytosol] + threonine [extracellular]
   Genes: SLC7A6
   Evidence: PMID 14770309, 14770310

1283. MAR05917
   lysine [extracellular] + proline [cytosol] -> lysine [cytosol] + proline [extracellular]
   Genes: SLC7A9 and SLC7A6 and SLC3A1
   Evidence: PMID 14770309, 14770310

1284. MAR05877
   lysine [cytosol] + Na+ [extracellular] + proline [extracellular] -> lysine [extracellular] + Na+ [cytosol] + proline [cytosol]
   Genes: SLC7A6
   Evidence: PMID 14770309, 14770310

1285. MAR05919
   lysine [extracellular] + valine [cytosol] -> lysine [cytosol] + valine [extracellular]
   Genes: SLC7A9 and SLC7A6 and SLC3A1
   Evidence: PMID 14770309, 14770310

1286. MAR05887
   lysine [cytosol] + Na+ [extracellular] + valine [extracellular] -> lysine [extracellular] + Na+ [cytosol] + valine [cytosol]
   Genes: SLC7A6
   Evidence: PMID 14770309, 14770310

1287. MAR05920
   lysine [extracellular] + threonine [cytosol] -> lysine [cytosol] + threonine [extracellular]
   Genes: SLC7A9 and SLC7A6 and SLC3A1
   Evidence: PMID 14770309, 14770310

1288. MAR05892
   lysine [cytosol] + Na+ [extracellular] + threonine [extracellular] -> lysine [extracellular] + Na+ [cytosol] + threonine [cytosol]
   Genes: SLC7A6
   Evidence: PMID 14770309, 14770310

1289. MAR08917
   lysine [extracellular] + Na+ [extracellular] -> lysine [cytosol] + Na+ [cytosol]
   Genes: SLC22A5 or SLC6A14 Closed in the default model.

1290. MAR06302
   lysine [cytosol] + ornithine [mitochondria] + H+ [inner mitochondria] -> H+ [mitochondria] + lysine [mitochondria] + ornithine [cytosol]
   Genes: SLC25A15 or SLC25A2
   Evidence: PMID 14598172

1291. MAR06301
   lysine [mitochondria] + ornithine [cytosol] + H+ [inner mitochondria] -> H+ [mitochondria] + lysine [cytosol] + ornithine [mitochondria]
   Genes: SLC25A15 or SLC25A2
   Evidence: PMID 14598172 Closed in the default model.

1292. MAR08016
   lysine [cytosol] -> lysine [peroxisome]

1293. MAR08918
   lysine [cytosol] <-> lysine [nucleus]

1294. MAR05105
   H+ [cytosol] + ornithine [mitochondria] -> H+ [mitochondria] + ornithine [cytosol]
   Genes: SLC25A15 or SLC25A2
   Evidence: PMID 14598172, 8132483 Closed in the default model.

1295. MAR05864
   Na+ [extracellular] + ornithine [cytosol] + tyrosine [extracellular] -> Na+ [cytosol] + ornithine [extracellular] + tyrosine [cytosol]
   Genes: SLC7A6
   Evidence: PMID 14770309, 14770310

1296. MAR05944
   ornithine [extracellular] + tryptophan [cytosol] -> ornithine [cytosol] + tryptophan [extracellular]
   Genes: SLC7A9 and SLC7A6 and SLC3A1
   Evidence: PMID 14770309, 14770310

1297. MAR05879
   Na+ [extracellular] + ornithine [cytosol] + proline [extracellular] -> Na+ [cytosol] + ornithine [extracellular] + proline [cytosol]
   Genes: SLC7A6
   Evidence: PMID 14770309, 14770310

1298. MAR05945
   ornithine [extracellular] + phenylalanine [cytosol] -> ornithine [cytosol] + phenylalanine [extracellular]
   Genes: SLC7A9 and SLC7A6 and SLC3A1
   Evidence: PMID 14770309, 14770310

1299. MAR05889
   Na+ [extracellular] + ornithine [cytosol] + valine [extracellular] -> Na+ [cytosol] + ornithine [extracellular] + valine [cytosol]
   Genes: SLC7A6
   Evidence: PMID 14770309, 14770310

1300. MAR05946
   ornithine [extracellular] + tyrosine [cytosol] -> ornithine [cytosol] + tyrosine [extracellular]
   Genes: SLC7A9 and SLC7A6 and SLC3A1
   Evidence: PMID 14770309, 14770310

1301. MAR05894
   Na+ [extracellular] + ornithine [cytosol] + threonine [extracellular] -> Na+ [cytosol] + ornithine [extracellular] + threonine [cytosol]
   Genes: SLC7A6
   Evidence: PMID 14770309, 14770310

1302. MAR05949
   ornithine [extracellular] + proline [cytosol] -> ornithine [cytosol] + proline [extracellular]
   Genes: SLC7A9 and SLC7A6 and SLC3A1
   Evidence: PMID 14770309, 14770310

1303. MAR06373
   H+ [extracellular] + proline [extracellular] -> H+ [cytosol] + proline [cytosol]
   Genes: SLC36A1 or SLC36A4 or SLC36A3 or SLC36A2
   Evidence: PMID 12748860

1304. MAR04963
   glutamate [mitochondria] + proline [cytosol] -> glutamate [cytosol] + proline [mitochondria]
   Evidence: PMID 11004451, 8898903 Closed in the default model.

1305. MAR04931
   cystine [extracellular] + glutamate [cytosol] -> cystine [cytosol] + glutamate [extracellular]
   Genes: SLC7A11 and SLC3A2
   Evidence: PMID 14770309, 14770310

1306. MAR04932
   glutamate [extracellular] + H+ [extracellular] + K+ [cytosol] + 3 Na+ [extracellular] -> glutamate [cytosol] + H+ [cytosol] + K+ [extracellular] + 3 Na+ [cytosol]
   Genes: SLC1A3 or SLC1A6 or SLC1A1 or SLC1A2 or SLC1A7
   Evidence: PMID 14530974 Closed in the default model.

1307. MAR05332
   ATP [cytosol] + glutamate [cytosol] + H2O [cytosol] -> ADP [cytosol] + glutamate [extracellular] + H+ [cytosol] + Pi [cytosol]
   Genes: SLC17A6 or SLC17A7 or SLC17A8 Closed in the default model.

1308. MAR05330
   glutamate [extracellular] + Na+ [extracellular] -> glutamate [cytosol] + Na+ [cytosol]
   Genes: SLC1A3 or SLC1A6 or SLC1A1 or SLC1A2 or SLC1A7 or SLC6A19 or SLC25A20
   Evidence: PMID 10823827 Closed in the default model.

1309. MAR03825
   aspartate [mitochondria] + glutamate [cytosol] + H+ [inner mitochondria] -> aspartate [cytosol] + glutamate [mitochondria] + H+ [mitochondria]
   Genes: SLC25A13 or SLC25A12
   Evidence: PMID 14598172, 18406340

1310. MAR09737
   aspartate [cytosol] -> aspartate [extracellular] Closed in the default model.

1311. MAR05328
   aspartate [extracellular] + Na+ [extracellular] -> aspartate [cytosol] + Na+ [cytosol]
   Genes: SLC1A3 or SLC1A6 or SLC1A1 or SLC1A2 or SLC25A20
   Evidence: PMID 10823827 Closed in the default model.

1312. MAR03863
   3-sulfinoalanine [cytosol] + aspartate [mitochondria] <-> 3-sulfinoalanine [mitochondria] + aspartate [cytosol]
   Genes: SLC25A13 or SLC25A12

1313. MAR03864
   3-sulfinoalanine [mitochondria] + glutamate [cytosol] + H+ [inner mitochondria] -> 3-sulfinoalanine [cytosol] + glutamate [mitochondria] + H+ [mitochondria]
   Genes: SLC25A13 or SLC25A12

1314. MAR05447
   aspartate [extracellular] + H+ [extracellular] + K+ [cytosol] + 3 Na+ [extracellular] -> aspartate [cytosol] + H+ [cytosol] + K+ [extracellular] + 3 Na+ [cytosol]
   Genes: SLC1A3 or SLC1A6 or SLC1A1 or SLC1A2 or SLC1A7
   Evidence: PMID 14530974 Closed in the default model.

1315. Aspartate Intake by System Asct-1 Transporter (MAR07811)
   aspartate [extracellular] + Na+ [extracellular] + proline [cytosol] -> aspartate [cytosol] + Na+ [cytosol] + proline [extracellular]
   Genes: SLC1A4
   Evidence: PMID 14502423, 11824937

1316. MAR08938
   2 Na+ [extracellular] + proline [extracellular] -> 2 Na+ [cytosol] + proline [cytosol]
   Genes: SLC6A7 Closed in the default model.

1317. MAR05125
   proline [cytosol] + H+ [inner mitochondria] -> H+ [mitochondria] + proline [mitochondria]
   Evidence: PMID 11004451 Closed in the default model.

1318. MAR05126
   proline [mitochondria] + H+ [inner mitochondria] -> H+ [mitochondria] + proline [cytosol] Closed in the default model.

1319. Transport of L-Proline   via Proton Symport, Reversible, Lysosomal (MAR01650), EC 1.14.11.2
   H+ [lysosome] + proline [lysosome] <-> H+ [cytosol] + proline [cytosol]
   Genes: SLC36A1
   Evidence: PMID 11390972, 11959859

1320. Transport of L-Proline, Mitochondrial (MAR01654), EC 1.5.99.8
   proline [cytosol] -> proline [mitochondria] Closed in the default model.

1321. Glutamate Intake by System Asct-1 Transporter (MAR08972)
   glutamate [extracellular] + Na+ [extracellular] + proline [cytosol] -> glutamate [cytosol] + Na+ [cytosol] + proline [extracellular]
   Genes: SLC1A4
   Evidence: PMID 14502423, 11824937

1322. MAR05122
   glutamate [cytosol] + H+ [cytosol] -> glutamate [mitochondria] + H+ [mitochondria]
   Genes: SLC25A22 or SLC25A18
   Evidence: PMID 14598172, 8132483

1323. MAR08888
   glutamate [cytosol] <-> glutamate [endoplasmic reticulum]

1324. Orotate-Glutamate Antiport (MAR09031), EC 3.1.1.31
   glutamate [cytosol] + orotate [extracellular] -> glutamate [extracellular] + orotate [cytosol]
   Genes: SLC22A7 Closed in the default model.

1325. Glutamate Transport by B0At3 (MAR09888)
   chloride [extracellular] + glutamate [extracellular] + Na+ [extracellular] -> chloride [cytosol] + glutamate [cytosol] + Na+ [cytosol]
   Genes: CLTRN and SLC6A18 Closed in the default model.

1326. MAR04875
   orotate [cytosol] <-> orotate [extracellular]
   Evidence: PMID 7419607

1327. Orotate Transporter (MAR11315)
   H+ [extracellular] + orotate [extracellular] -> H+ [cytosol] + orotate [cytosol]
   Evidence: PMID 21749716 Closed in the default model.

1328. MAR09617
   chloride [extracellular] + Na+ [extracellular] + proline [extracellular] -> chloride [cytosol] + Na+ [cytosol] + proline [cytosol]
   Genes: SLC6A7 Closed in the default model.

1329. Transport of L-Proline by the Apical Imino Amino Acid Transporters (MAR07194)
   chloride [extracellular] + 2 Na+ [extracellular] + proline [extracellular] -> chloride [cytosol] + 2 Na+ [cytosol] + proline [cytosol]
   Genes: CLTRN and SLC6A20
   Evidence: PMID 19657969, 15632147, 18195088, 18400692 Closed in the default model.

1330. MAR05951
   ornithine [extracellular] + valine [cytosol] -> ornithine [cytosol] + valine [extracellular]
   Genes: SLC7A9 and SLC7A6 and SLC3A1
   Evidence: PMID 14770309, 14770310

1331. MAR05314
   Na+ [extracellular] + valine [extracellular] -> Na+ [cytosol] + valine [cytosol]
   Genes: SLC6A15 or SLC6A19 or SLC6A14
   Evidence: PMID 12930836, 17322374 Closed in the default model.

1332. MAR05089
   valine [cytosol] -> valine [extracellular]
   Genes: (SLC7A8 and SLC3A2) or SLC7A2 or SLC7A5 or SLC36A1 or SLC7A1 or SLC43A1 or SLC7A7 or SLC7A3 or SLC43A2
   Evidence: PMID 12930836, 16288981, 911815, 10049700, 10574970, 11389679, 11557028, 11564694, 12824232, 14574404 Closed in the default model.

1333. MAR05529
   tryptophan [cytosol] + valine [extracellular] <-> tryptophan [extracellular] + valine [cytosol]
   Genes: SLC7A5 or ABCA1
   Evidence: PMID 14770309, 14770310

1334. MAR05317
   Na+ [extracellular] + tryptophan [extracellular] -> Na+ [cytosol] + tryptophan [cytosol]
   Genes: SLC6A19 or SLC6A14 Closed in the default model.

1335. MAR05080
   tryptophan [cytosol] -> tryptophan [extracellular]
   Genes: (SLC7A8 and SLC3A2) or SLC7A2 or SLC7A5 or SLC16A10 or SLC36A1 or SLC7A1 or SLC43A1 or SLC7A7 or SLC7A3 or SLC43A2
   Evidence: PMID 12930836, 16288981, 911815, 10049700, 10574970, 11389679, 11557028, 11564694, 12824232, 14574404 Closed in the default model.

1336. MAR05524
   tryptophan [cytosol] + tyrosine [extracellular] <-> tryptophan [extracellular] + tyrosine [cytosol]
   Genes: SLC7A5
   Evidence: PMID 14770309, 14770310

1337. MAR05530
   threonine [cytosol] + tryptophan [extracellular] <-> threonine [extracellular] + tryptophan [cytosol]
   Genes: SLC7A5 or ABCA1
   Evidence: PMID 14770309, 14770310

1338. MAR05091
   threonine [extracellular] -> threonine [cytosol]
   Genes: (SLC7A8 and SLC3A2) or SLC7A2 or SLC7A5 or SLC36A1 or SLC7A10 or SLC7A1 or SLC43A1 or SLC7A7 or SLC7A3 or SLC43A2
   Evidence: PMID 12930836, 16288981, 911815, 10049700, 10574970, 11389679, 11557028, 11564694, 12824232, 14574404 Closed in the default model.

1339. MAR05547
   threonine [cytosol] + tyrosine [extracellular] -> threonine [extracellular] + tyrosine [cytosol]
   Genes: SLC7A5 or SLC4A5
   Evidence: PMID 14770309, 14770310 Closed in the default model.

1340. MAR05326
   Na+ [extracellular] + threonine [extracellular] -> Na+ [cytosol] + threonine [cytosol]
   Genes: SLC6A15 or SLC38A1 or SLC38A2 or SLC38A4 or SLC6A14
   Evidence: PMID 12845534, 10823827, 11452978, 15632147 Closed in the default model.

1341. MAR05572
   threonine [cytosol] + valine [extracellular] <-> threonine [extracellular] + valine [cytosol]
   Genes: SLC7A5
   Evidence: PMID 14770309, 14770310

1342. MAR05785
   Na+ [extracellular] + serine [cytosol] + threonine [extracellular] -> Na+ [cytosol] + serine [extracellular] + threonine [cytosol]
   Genes: SLC7A6 or SLC1A5 or SLC1A4
   Evidence: PMID 14770309, 14770310

1343. MAR05643
   Na+ [extracellular] + serine [extracellular] + valine [cytosol] -> Na+ [cytosol] + serine [cytosol] + valine [extracellular]
   Genes: SLC7A6 or SLC7A5
   Evidence: PMID 14770309, 14770310

1344. MAR05770
   Na+ [extracellular] + serine [cytosol] + valine [extracellular] -> Na+ [cytosol] + serine [extracellular] + valine [cytosol]
   Genes: SLC7A6
   Evidence: PMID 14770309, 14770310

1345. MAR05644
   Na+ [extracellular] + serine [extracellular] + threonine [cytosol] -> Na+ [cytosol] + serine [cytosol] + threonine [extracellular]
   Genes: SLC7A6 or SLC1A5 or SLC1A4
   Evidence: PMID 14770309, 14770310

1346. MAR08687
   cystine [extracellular] + serine [cytosol] -> cystine [cytosol] + serine [extracellular]
   Genes: SLC7A9 and SLC7A6 and SLC3A1

1347. MAR06374
   H+ [extracellular] + serine [extracellular] -> H+ [cytosol] + serine [cytosol]
   Genes: SLC36A1 or SLC36A4 or SLC36A3 or SLC36A2
   Evidence: PMID 12748860

1348. MAR05114
   serine [cytosol] -> serine [mitochondria]
   Genes: SFXN1 or SFXN3
   Evidence: PMID 30442778

1349. MAR04468
   serine [cytosol] <-> serine [peroxisome]

1350. MAR06375
   Na+ [extracellular] + serine [extracellular] -> Na+ [cytosol] + serine [cytosol]
   Genes: SLC6A15 or SLC38A1 or SLC38A2 or SLC38A4 or SLC6A19 or SLC6A14
   Evidence: PMID 12845534, 10823827, 11452978, 15632147 Closed in the default model.

1351. MAR06381
   H+ [cytosol] + Na+ [extracellular] + serine [extracellular] -> H+ [extracellular] + Na+ [cytosol] + serine [cytosol]
   Genes: SLC38A5 or SLC38A1 or SLC38A2 or SLC38A4 or SLC6A14
   Evidence: PMID 12845534 Closed in the default model.

1352. MAR08735
   H+ [cytosol] + 2 Na+ [extracellular] + serine [extracellular] -> H+ [extracellular] + 2 Na+ [cytosol] + serine [cytosol]
   Genes: SLC38A5

1353. MAR09600
   chloride [extracellular] + 2 Na+ [extracellular] + serine [extracellular] -> chloride [cytosol] + 2 Na+ [cytosol] + serine [cytosol]
   Genes: SLC6A9 or SLC6A14 Closed in the default model.

1354. Serine Transport by B0At3 (MAR09904)
   chloride [extracellular] + Na+ [extracellular] + serine [extracellular] -> chloride [cytosol] + Na+ [cytosol] + serine [cytosol]
   Genes: CLTRN and SLC6A18 Closed in the default model.

1355. MAR05787
   Na+ [extracellular] + threonine [extracellular] + tryptophan [cytosol] -> Na+ [cytosol] + threonine [cytosol] + tryptophan [extracellular]
   Genes: SLC7A6
   Evidence: PMID 14770309, 14770310

1356. MAR05674
   Na+ [extracellular] + threonine [cytosol] + tryptophan [extracellular] -> Na+ [cytosol] + threonine [extracellular] + tryptophan [cytosol]
   Genes: SLC7A6 or SLC7A5
   Evidence: PMID 14770309, 14770310

1357. MAR05789
   Na+ [extracellular] + threonine [extracellular] + tyrosine [cytosol] -> Na+ [cytosol] + threonine [cytosol] + tyrosine [extracellular]
   Genes: SLC7A6
   Evidence: PMID 14770309, 14770310

1358. MAR05704
   Na+ [extracellular] + threonine [cytosol] + tyrosine [extracellular] -> Na+ [cytosol] + threonine [extracellular] + tyrosine [cytosol]
   Genes: SLC7A6
   Evidence: PMID 14770309, 14770310

1359. MAR05794
   Na+ [extracellular] + threonine [extracellular] + valine [cytosol] -> Na+ [cytosol] + threonine [cytosol] + valine [extracellular]
   Genes: SLC7A6
   Evidence: PMID 14770309, 14770310